iECSP_1301 (pascalaldo/bigg_models_data): Transport, Outer Membrane Porin (part 2 of 2)
Organism: an organism or community that the file does not name
271 reactions and 7 genes.

- Glycerol 3-phosphate [extracellular space] <-> Glycerol 3-phosphate [periplasm]. Glycerol-3-phosphate transport via diffusion (extracellular to periplasm), encoded by ECSP_0275 or ECSP_1034 or ompN or ECSP_3094.
- (R)-Glycerate [extracellular space] <-> (R)-Glycerate [periplasm]. D-glycerate transport via diffusion (extracellular to periplasm), encoded by ECSP_0275 or ECSP_1034 or ompN or ECSP_3094.
- Glycolate [extracellular space] <-> Glycolate [periplasm]. glycolate transport via diffusion (extracellular to periplasm), encoded by ECSP_0275 or ECSP_1034 or ompN or ECSP_3094.
- Glycerol [extracellular space] <-> Glycerol [periplasm]. glycerol transport via diffusion (extracellular to periplasm), encoded by ECSP_0275 or ECSP_1034 or ompN or ECSP_3094.
- Glycine [extracellular space] <-> Glycine [periplasm]. Glycine transport via diffusion (extracellular to periplasm), encoded by ECSP_0275 or ECSP_1034 or ompN or ECSP_3094.
- GMP [extracellular space] <-> GMP [periplasm]. GMP transport via diffusion (extracellular to periplasm), encoded by ompN or ECSP_3094 or ECSP_0275 or ECSP_1034.
- Guanosine [extracellular space] <-> Guanosine [periplasm]. guanosine transport via diffusion (extracellular to periplasm), encoded by ECSP_0275 or ECSP_1034 or ompN or ECSP_3094.
- Oxidized glutathione [extracellular space] <-> Oxidized glutathione [periplasm]. glutathione (ox) transport via diffusion (extracellular to periplasm), encoded by ECSP_0275 or ECSP_1034 or ompN or ECSP_3094.
- Reduced glutathione [extracellular space] <-> Reduced glutathione [periplasm]. glutathione transport via diffusion (extracellular to periplasm), encoded by ECSP_0275 or ECSP_1034 or ompN or ECSP_3094.
- GTP [extracellular space] <-> GTP [periplasm]. GTP transport via diffusion (extracellular to periplasm), encoded by ECSP_0275 or ECSP_1034 or ompN or ECSP_3094.
- Hydrogen peroxide [extracellular space] <-> Hydrogen peroxide [periplasm]. hydrogen peroxide transport via diffusion (external), encoded by ECSP_0275 or ECSP_1034 or ompN or ECSP_3094.
- H2O [extracellular space] <-> H2O [periplasm]. H2O transport via diffusion (extracellular to periplasm), encoded by ECSP_1063 or ECSP_4930 or ECSP_3094 or ECSP_0275 or ECSP_1844 or ompN or ECSP_1034 (can also be spontaneous).
- Hydrogen sulfide [extracellular space] <-> Hydrogen sulfide [periplasm]. h2s transport via diffusion (extracellular to periplasm), encoded by ECSP_0275 or ECSP_1034 or ompN or ECSP_3094.
- H2 [extracellular space] <-> H2 [periplasm]. hydrogen transport via diffusion (extracellular to periplasm), encoded by ECSP_0275 or ECSP_1034 or ompN or ECSP_3094.
- 3-hydroxycinnamic acid [extracellular space] <-> 3-hydroxycinnamic acid [periplasm]. 3-hydroxycinnamic acid transport via diffusion (extracellular to periplasm), encoded by ECSP_0275 or ECSP_1034 or ompN or ECSP_3094.
- Hg2+ [extracellular space] <-> Hg2+ [periplasm]. mercury (Hg+2) transport via diffusion (extracellular to periplasm), encoded by ECSP_0275 or ECSP_1034 or ompN or ECSP_3094.
- L-Histidine [extracellular space] <-> L-Histidine [periplasm]. L-histidine transport via diffusion (extracellular to periplasm), encoded by ECSP_0275 or ECSP_1034 or ompN or ECSP_3094.
- L-Homoserine [extracellular space] <-> L-Homoserine [periplasm]. L-homoserine transport via diffusion (extracellular to periplasm), encoded by ECSP_0275 or ECSP_1034 or ompN or ECSP_3094.
- 3-(3-hydroxy-phenyl)propionate [extracellular space] <-> 3-(3-hydroxy-phenyl)propionate [periplasm]. 3-(3-hydroxyphenyl)propionate transport via diffusion (extracellular to periplasm), encoded by ECSP_1034 or ompN or ECSP_3094 or ECSP_0275.
- Hexanoate (n-C6:0) [extracellular space] <-> Hexanoate (n-C6:0) [periplasm]. Hexanoate transport via diffusion (extracellular to periplasm), encoded by ECSP_3094 or ECSP_0275 or ECSP_1034 or ompN.
- Hypoxanthine [extracellular space] <-> Hypoxanthine [periplasm]. Hypoxanthine transport via diffusion (extracellular to periplasm), encoded by ECSP_0275 or ECSP_1034 or ompN or ECSP_3094.
- H+ [extracellular space] <-> H+ [periplasm]. proton transport via diffusion (extracellular to periplasm), encoded by ECSP_1034 or ompN or ECSP_3094 or ECSP_0275.
- L-Idonate [extracellular space] <-> L-Idonate [periplasm]. L-idonate transport via diffusion (extracellular to periplasm), encoded by ECSP_0275 or ECSP_1034 or ompN or ECSP_3094.
- L-Isoleucine [extracellular space] <-> L-Isoleucine [periplasm]. L-isoleucine transport via diffusion (extracellular to periplasm), encoded by ECSP_0275 or ECSP_1034 or ompN or ECSP_3094.
- IMP [extracellular space] <-> IMP [periplasm]. IMP transport via diffusion (extracellular to periplasm), encoded by ECSP_0275 or ECSP_1034 or ompN or ECSP_3094.
- Indole [extracellular space] <-> Indole [periplasm]. Indole transport via diffusion (extracellular to periplasm), encoded by ECSP_0275 or ECSP_1034 or ompN or ECSP_3094.
- myo-Inositol [extracellular space] <-> myo-Inositol [periplasm]. inositol transport via diffusion (extracellular to periplasm), encoded by ECSP_0275 or ECSP_1034 or ompN or ECSP_3094.
- Isethionic acid [extracellular space] <-> Isethionic acid [periplasm]. isethionate transport via diffusion (extracellular to periplasm), encoded by ECSP_0275 or ECSP_1034 or ompN or ECSP_3094.
- potassium [extracellular space] <-> potassium [periplasm]. potassium transport via diffusion (extracellular to periplasm), encoded by ECSP_0275 or ECSP_1034 or ompN or ECSP_3094.
- L-Lactate [extracellular space] <-> L-Lactate [periplasm]. L-lactate transport via diffusion (extracellular to periplasm), encoded by ECSP_1034 or ompN or ECSP_3094 or ECSP_0275.
- L-alanine-D-glutamate [extracellular space] <-> L-alanine-D-glutamate [periplasm]. L-alanyl-D-glutamate transport via diffusion (extracellular to periplasm), encoded by ECSP_3094 or ompN or ECSP_0275 or ECSP_1034.
- L-alanine-L-glutamate [extracellular space] <-> L-alanine-L-glutamate [periplasm]. L-alanyl-L-glutamate transport via diffusion (extracellular to periplasm), encoded by ECSP_3094 or ompN or ECSP_0275 or ECSP_1034.
- Lactose [extracellular space] <-> Lactose [periplasm]. Lactose transport via diffusion (extracellular to periplasm), encoded by ECSP_0275 or ECSP_1034 or ompN or ECSP_3094.
- L-Leucine [extracellular space] <-> L-Leucine [periplasm]. L-leucine transport via diffusion (extracellular to periplasm), encoded by ECSP_0275 or ECSP_1034 or ompN or ECSP_3094.
- Lipoate [extracellular space] <-> Lipoate [periplasm]. lipoate transport via diffusion (extracellular to periplasm), encoded by ompN or ECSP_3094 or ECSP_1034 or ECSP_0275.
- L-Lysine [extracellular space] <-> L-Lysine [periplasm]. L-lysine transport via diffusion (extracellular to periplasm), encoded by ECSP_0275 or ECSP_1034 or ompN or ECSP_3094.
- L-Lyxose [extracellular space] <-> L-Lyxose [periplasm]. L-Lyxose transport via diffusion (extracellular to periplasm), encoded by ECSP_0275 or ECSP_1034 or ompN or ECSP_3094.
- D-Malate [extracellular space] <-> D-Malate [periplasm]. D-Malate transport via diffusion (extracellular to periplasm), encoded by ECSP_3094 or ompN or ECSP_0275 or ECSP_1034.
- L-Malate [extracellular space] <-> L-Malate [periplasm]. Malate transport via diffusion (extracellular to periplasm), encoded by ECSP_0275 or ECSP_1034 or ompN or ECSP_3094.
- D-Mannose 6-phosphate [extracellular space] <-> D-Mannose 6-phosphate [periplasm]. Mannose 6-phosphate transport via diffusion (extracellular to periplasm), encoded by ECSP_0275 or ECSP_1034 or ompN or ECSP_3094.
- 2(alpha-D-Mannosyl)-D-glycerate [extracellular space] <-> 2(alpha-D-Mannosyl)-D-glycerate [periplasm]. 2-O-alpha-mannosyl-D-glycerate transport via diffusion (extracellular to periplasm), encoded by ECSP_0275 or ECSP_1034 or ompN or ECSP_3094.
- D-Mannose [extracellular space] <-> D-Mannose [periplasm]. D-mannose transport via diffusion (extracellular to periplasm), encoded by ECSP_0275 or ECSP_1034 or ompN or ECSP_3094.
- Melibiose [extracellular space] <-> Melibiose [periplasm]. melibiose transport via diffusion (extracellular to periplasm), encoded by ECSP_0275 or ECSP_1034 or ompN or ECSP_3094.
- Methanol [extracellular space] <-> Methanol [periplasm]. Methanol transport via diffusion (extracellular to periplasm), encoded by ompN or ECSP_1034 or ECSP_3094 or ECSP_0275.
- D-Methionine [extracellular space] <-> D-Methionine [periplasm]. D-methionine transport via diffusion (extracellular to periplasm), encoded by ECSP_0275 or ECSP_1034 or ompN or ECSP_3094.
- L-Methionine Sulfoxide [extracellular space] <-> L-Methionine Sulfoxide [periplasm]. L-methionine S-oxide diffusion (extracellular), encoded by ECSP_0275 or ECSP_1034 or ompN or ECSP_3094.
- L-methionine-R-sulfoxide [extracellular space] <-> L-methionine-R-sulfoxide [periplasm]. L-methionine R-oxide diffusion (extracellular), encoded by ECSP_0275 or ECSP_1034 or ompN or ECSP_3094.
- L-Methionine [extracellular space] <-> L-Methionine [periplasm]. L-methionine transport via diffusion (extracellular to periplasm), encoded by ECSP_0275 or ECSP_1034 or ompN or ECSP_3094.
- magnesium [extracellular space] <-> magnesium [periplasm]. magnesium (Mg+2) transport via diffusion (extracellular to periplasm), encoded by ECSP_0275 or ECSP_1034 or ompN or ECSP_3094.
- minocycline [extracellular space] <-> minocycline [periplasm]. Minocycline transport via diffusion (extracellular to periplasm), encoded by ompN or ECSP_3094 or ECSP_1034 or ECSP_0275.
- S-Methyl-L-methionine [extracellular space] <-> S-Methyl-L-methionine [periplasm]. S-methyl-L-methionine transport via diffusion (extracellular to periplasm), encoded by ECSP_0275 or ECSP_1034 or ompN or ECSP_3094.
- D-Mannitol [extracellular space] <-> D-Mannitol [periplasm]. mannitol transport via diffusion (extracellular to periplasm), encoded by ECSP_0275 or ECSP_1034 or ompN or ECSP_3094.
- Mn2+ [extracellular space] <-> Mn2+ [periplasm]. Manganese (Mn+2) transport via diffusion (extracellular to periplasm), encoded by ECSP_0275 or ECSP_1034 or ompN or ECSP_3094.
- Molybdate [extracellular space] <-> Molybdate [periplasm]. molybdate transport via diffusion (extracellular to periplasm), encoded by ECSP_0275 or ECSP_1034 or ompN or ECSP_3094.
- methanesulfonate [extracellular space] <-> methanesulfonate [periplasm]. methanesulfonate transport via diffusion (extracellular to periplasm), encoded by ECSP_0275 or ECSP_1034 or ompN or ECSP_3094.
- Nitrous oxide [extracellular space] <-> Nitrous oxide [periplasm]. nitrious oxide transport via diffusion (extracellular to periplasm), encoded by ECSP_0275 or ECSP_1034 or ompN or ECSP_3094.
- Nicotinate [extracellular space] <-> Nicotinate [periplasm]. Nicotinic acid transport via diffusion (extracellular to periplasm), encoded by ECSP_0275 or ECSP_1034 or ompN or ECSP_3094.
- Sodium [extracellular space] <-> Sodium [periplasm]. sodium transport via diffusion (extracellular to periplasm), encoded by ECSP_0275 or ECSP_1034 or ompN or ECSP_3094.
- Ammonium [extracellular space] <-> Ammonium [periplasm]. ammonia transport via diffusion (extracellular to periplasm), encoded by ECSP_0275 or ECSP_1034 or ompN or ECSP_3094.
- nickel [extracellular space] <-> nickel [periplasm]. nickel transport via diffusion (extracellular to periplasm), encoded by ECSP_0275 or ECSP_1034 or ompN or ECSP_3094.
- NMN [extracellular space] <-> NMN [periplasm]. NMN transport via diffusion (extracellular to periplasm), encoded by ECSP_0275 or ECSP_1034 or ompN or ECSP_3094.
- Nitrite [extracellular space] <-> Nitrite [periplasm]. nitrite transport via diffusion (extracellular to periplasm), encoded by ECSP_0275 or ECSP_1034 or ompN or ECSP_3094.
- Nitrate [extracellular space] <-> Nitrate [periplasm]. nitrate transport via diffusion (extracellular to periplasm), encoded by ompN or ECSP_0275 or ECSP_1034 or ECSP_3094.
- Nitric oxide [extracellular space] <-> Nitric oxide [periplasm]. nitric oxide transport via diffusion (extracellular to periplasm), encoded by ECSP_0275 or ECSP_1034 or ompN or ECSP_3094.
- Superoxide anion [extracellular space] <-> Superoxide anion [periplasm]. superoxide anion transport via diffusion (extracellular to periplasm), encoded by ompN or ECSP_3094 or ECSP_0275 or ECSP_1034.
- O2 [extracellular space] <-> O2 [periplasm]. oxygen transport via diffusion (extracellular to periplasm), encoded by ECSP_0275 or ECSP_1034 or ompN or ECSP_3094.
- octanoate (n-C8:0) [extracellular space] <-> octanoate (n-C8:0) [periplasm]. Octanoate transport via diffusion (extracellular to periplasm), encoded by ECSP_0275 or ECSP_1034 or ompN or ECSP_3094.
- Ornithine [extracellular space] <-> Ornithine [periplasm]. ornithine transport via diffusion (extracellular to periplasm), encoded by ECSP_0275 or ECSP_1034 or ompN or ECSP_3094.
- Orotate [extracellular space] <-> Orotate [periplasm]. Orotate transport via diffusion (extracellular to periplasm), encoded by ECSP_3094 or ompN or ECSP_1034 or ECSP_0275.
- Phenylacetaldehyde [extracellular space] <-> Phenylacetaldehyde [periplasm]. phenethylacetaldehyde transport via diffusion (extracellular to periplasm), encoded by ECSP_0275 or ECSP_1034 or ompN or ECSP_3094.
- Phenethylamine [extracellular space] <-> Phenethylamine [periplasm]. phenethylamine transport via diffusion (extracellular to periplasm), encoded by ECSP_0275 or ECSP_1034 or ompN or ECSP_3094.
- L-Phenylalanine [extracellular space] <-> L-Phenylalanine [periplasm]. L-phenylalanine transport via diffusion (extracellular to periplasm), encoded by ECSP_0275 or ECSP_1034 or ompN or ECSP_3094.
- Phosphate [extracellular space] <-> Phosphate [periplasm]. phosphate transport via diffusion (extracellular to periplasm), encoded by ECSP_0275 or ECSP_1034 or ompN or ECSP_3094.
- (R)-Pantothenate [extracellular space] <-> (R)-Pantothenate [periplasm]. Pantothenate transport via diffusion (extracellular to periplasm), encoded by ECSP_0275 or ECSP_1034 or ompN or ECSP_3094.
- Propanal [extracellular space] <-> Propanal [periplasm]. propanal transport via diffusion (extracellular to periplasm), encoded by ECSP_0275 or ECSP_1034 or ompN or ECSP_3094.
- Propionate (n-C3:0) [extracellular space] <-> Propionate (n-C3:0) [periplasm]. propionate transport via diffusion, encoded by ompN or ECSP_1034 or ECSP_3094 or ECSP_0275.
- Phenylpropanoate [extracellular space] <-> Phenylpropanoate [periplasm]. 3-phenylpropionate transport via diffusion (extracellular to periplasm), encoded by ECSP_0275 or ECSP_1034 or ompN or ECSP_3094.
- Phosphonate [extracellular space] <-> Phosphonate [periplasm]. Phosphonate transport via diffusion (extracellular to periplasm), encoded by ECSP_0275 or ECSP_1034 or ompN or ECSP_3094.
- L-Prolinylglycine [extracellular space] <-> L-Prolinylglycine [periplasm]. L-Prolinylglycine transport via diffusion (extracellular to periplasm), encoded by ECSP_0275 or ECSP_1034 or ompN or ECSP_3094.
- L-Proline [extracellular space] <-> L-Proline [periplasm]. L-proline transport via diffusion (extracellular to periplasm), encoded by ompN or ECSP_3094 or ECSP_0275 or ECSP_1034.
- psicoselysine [extracellular space] <-> psicoselysine [periplasm]. psicoselysine transporter via diffusion (extracellular), encoded by ECSP_3094 or ompN or ECSP_0275 or ECSP_1034.
- O-Phospho-L-serine [extracellular space] <-> O-Phospho-L-serine [periplasm]. phospho-L-serine transport via diffusion (extracellular to periplasm), encoded by ECSP_0275 or ECSP_1034 or ompN or ECSP_3094.
- Putrescine [extracellular space] <-> Putrescine [periplasm]. putrescine transport via diffusion (extracellular to periplasm), encoded by ECSP_0275 or ECSP_1034 or ompN or ECSP_3094.
- Pyridoxamine [extracellular space] <-> Pyridoxamine [periplasm]. pyridoxamine transport via diffusion (extracellular), encoded by ECSP_3094 or ECSP_1034 or ompN or ECSP_0275.
- Pyridoxine [extracellular space] <-> Pyridoxine [periplasm]. pyridoxine transport via diffusion (extracellular), encoded by ECSP_3094 or ECSP_1034 or ompN or ECSP_0275.
- Pyridoxal [extracellular space] <-> Pyridoxal [periplasm]. pyridoxal transport via diffusion (extracellular), encoded by ECSP_3094 or ECSP_1034 or ompN or ECSP_0275.
- Pyruvate [extracellular space] <-> Pyruvate [periplasm]. pyruvate transport via diffusion (extracellular to periplasm), encoded by ECSP_0275 or ECSP_1034 or ompN or ECSP_3094.
- Quinate [extracellular space] <-> Quinate [periplasm]. Quinate transport via diffusion (extracellular to periplasm), encoded by ECSP_3094 or ompN or ECSP_0275 or ECSP_1034.
- alpha-D-Ribose 5-phosphate [extracellular space] <-> alpha-D-Ribose 5-phosphate [periplasm]. Ribose 5-phosphate transport via diffusion (extracellular to periplasm), encoded by ECSP_0275 or ECSP_1034 or ompN or ECSP_3094.
- D-Ribose [extracellular space] <-> D-Ribose [periplasm]. ribose transport via diffusion (extracellular to periplasm), encoded by ECSP_0275 or ECSP_1034 or ompN or ECSP_3094.
- L-Rhamnose [extracellular space] <-> L-Rhamnose [periplasm]. L-rhamnose transport via diffusion (extracellular to periplasm), encoded by ECSP_3094 or ECSP_0275 or ECSP_1034 or ompN.
- D-Sorbitol [extracellular space] <-> D-Sorbitol [periplasm]. D-sorbitol transport via diffusion (extracellular to periplasm), encoded by ECSP_0275 or ECSP_1034 or ompN or ECSP_3094.
- Selenate [extracellular space] <-> Selenate [periplasm]. selenate transport via diffusion (extracellular to periplasm), encoded by ompN or ECSP_1034 or ECSP_3094 or ECSP_0275.
- L-Serine [extracellular space] <-> L-Serine [periplasm]. L-serine transport via diffusion (extracellular to periplasm), encoded by ECSP_0275 or ECSP_1034 or ompN or ECSP_3094.
- Shikimate [extracellular space] <-> Shikimate [periplasm]. shikimate transport via diffusion (extracellular to periplasm), encoded by ECSP_0275 or ECSP_1034 or ompN or ECSP_3094.
- selenite [extracellular space] <-> selenite [periplasm]. selenite transport via diffusion (extracellular to periplasm), encoded by ompN or ECSP_1034 or ECSP_3094 or ECSP_0275.
- sulfur dioxide [extracellular space] <-> sulfur dioxide [periplasm]. SO2 transport via diffusion (extracellular to periplasm), encoded by ECSP_0275 or ECSP_1034 or ompN or ECSP_3094.
- Sulfite [extracellular space] <-> Sulfite [periplasm]. sulfite transport via diffusion (extracellular to periplasm), encoded by ECSP_0275 or ECSP_1034 or ompN or ECSP_3094.
- Sulfate [extracellular space] <-> Sulfate [periplasm]. sulfate transport via diffusion (extracellular to periplasm), encoded by ECSP_0275 or ECSP_1034 or ompN or ECSP_3094.
- Spermidine [extracellular space] <-> Spermidine [periplasm]. spermidine transport via diffusion (extracellular to periplasm), encoded by ECSP_0275 or ECSP_1034 or ompN or ECSP_3094.
- Succinate [extracellular space] <-> Succinate [periplasm]. succinate transport via diffusion (extracellular to periplasm), encoded by ECSP_0275 or ECSP_1034 or ompN or ECSP_3094.
- Sucrose [extracellular space] <-> Sucrose [periplasm]. sucrose transport transport via diffusion (extracellular to periplasm), encoded by ECSP_0275 or ECSP_1034 or ompN or ECSP_3094.
- sulfoacetate [extracellular space] <-> sulfoacetate [periplasm]. sulfoaceate transport via diffusion (extracellular to periplasm), encoded by ompN or ECSP_3094 or ECSP_0275 or ECSP_1034.
- D-tartrate [extracellular space] <-> D-tartrate [periplasm]. D-tartrate transport via diffusion (extracellular to periplasm), encoded by ompN or ECSP_3094 or ECSP_0275 or ECSP_1034.
- L-tartrate [extracellular space] <-> L-tartrate [periplasm]. Tartrate transport via diffusion (extracellular to periplasm), encoded by ECSP_0275 or ECSP_1034 or ompN or ECSP_3094.
- Taurine [extracellular space] <-> Taurine [periplasm]. taurine transport via diffusion (extracellular to periplasm), encoded by ECSP_0275 or ECSP_1034 or ompN or ECSP_3094.
- Thiocyanate [extracellular space] <-> Thiocyanate [periplasm]. Thiocyanate transport via diffusion (extracellular to periplasm), encoded by ECSP_0275 or ECSP_1034 or ompN or ECSP_3094.
- Thymidine [extracellular space] <-> Thymidine [periplasm]. thymidine transport via diffusion (extracellular to periplasm), encoded by ECSP_0275 or ECSP_1034 or ompN or ECSP_3094.
- Thiamin [extracellular space] <-> Thiamin [periplasm]. Thiamine transport via diffusion (extracellular to periplasm), encoded by ECSP_0275 or ECSP_1034 or ompN or ECSP_3094.
- L-Threonine O-3-phosphate [extracellular space] <-> L-Threonine O-3-phosphate [periplasm]. phospho-L-threonine transport via diffusion (extracellular to periplasm), encoded by ECSP_0275 or ECSP_1034 or ompN or ECSP_3094.
- L-Threonine [extracellular space] <-> L-Threonine [periplasm]. L-threonine transport via diffusion (extracellular to periplasm), encoded by ECSP_0275 or ECSP_1034 or ompN or ECSP_3094.
- Thymine [extracellular space] <-> Thymine [periplasm]. thymine transport via diffusion (extracellular to periplasm), encoded by ECSP_1034 or ompN or ECSP_3094 or ECSP_0275.
- Trimethylamine N-oxide [extracellular space] <-> Trimethylamine N-oxide [periplasm]. Trimethylamine N-oxide transport via diffusion (extracellular to periplasm), encoded by ECSP_0275 or ECSP_1034 or ompN or ECSP_3094.
- trimethylamine [extracellular space] <-> trimethylamine [periplasm]. Trimethylamine transport via diffusion (extracellular to periplasm), encoded by ECSP_0275 or ECSP_1034 or ompN or ECSP_3094.
- Trehalose [extracellular space] <-> Trehalose [periplasm]. trehalose transport via diffusion (extracellular to periplasm), encoded by ECSP_0275 or ECSP_1034 or ompN or ECSP_3094.
- L-Tryptophan [extracellular space] <-> L-Tryptophan [periplasm]. L-tryptophan transport via diffusion (extracellular to periplasm), encoded by ECSP_0275 or ECSP_1034 or ompN or ECSP_3094.
- Thiosulfate [extracellular space] <-> Thiosulfate [periplasm]. thiosulfate transport via diffusion (extracellular to periplasm), encoded by ECSP_0275 or ECSP_1034 or ompN or ECSP_3094.
- tetracycline [extracellular space] <-> tetracycline [periplasm]. Tetracycline transport via diffusion (extracellular to periplasm), encoded by ompN or ECSP_3094 or ECSP_1034 or ECSP_0275.
- tungstate [extracellular space] <-> tungstate [periplasm]. tungstate transport via diffusion (extracellular to periplasm), encoded by ECSP_3094 or ompN or ECSP_0275 or ECSP_1034.
- Tyramine [extracellular space] <-> Tyramine [periplasm]. tyramine transport via diffusion (extracellular to periplasm), encoded by ECSP_0275 or ECSP_1034 or ompN or ECSP_3094.
- Phosphotyrosine [extracellular space] <-> Phosphotyrosine [periplasm]. phopho-L-tyrosine transport via diffusion (extracellular to periplasm), encoded by ECSP_3094 or ECSP_0275 or ECSP_1034 or ompN.
- L-Tyrosine [extracellular space] <-> L-Tyrosine [periplasm]. L-tyrosine transport via diffusion (extracellular to periplasm), encoded by ECSP_0275 or ECSP_1034 or ompN or ECSP_3094.
- UDP-N-acetyl-D-glucosamine [extracellular space] <-> UDP-N-acetyl-D-glucosamine [periplasm]. UDP-N-acetyl-D-glucosamine transport via diffusion (extracellular to periplasm), encoded by ECSP_0275 or ECSP_1034 or ompN or ECSP_3094.
- UDP-N-acetyl-D-galactosamine [extracellular space] <-> UDP-N-acetyl-D-galactosamine [periplasm]. UDP-N-acetyl-D-galactosamine transport via diffusion (extracellular to periplasm), encoded by ECSP_0275 or ECSP_1034 or ompN or ECSP_3094.
- UDPgalactose [extracellular space] <-> UDPgalactose [periplasm]. UDPgalactose transport via diffusion (extracellular to periplasm), encoded by ECSP_0275 or ECSP_1034 or ompN or ECSP_3094.
- UDP-D-glucuronate [extracellular space] <-> UDP-D-glucuronate [periplasm]. UDP-D-glucuronate transport via diffusion (extracellular to periplasm), encoded by ECSP_0275 or ECSP_1034 or ompN or ECSP_3094.
- UDPglucose [extracellular space] <-> UDPglucose [periplasm]. UDPglucose transport via diffusion (extracellular to periplasm), encoded by ECSP_0275 or ECSP_1034 or ompN or ECSP_3094.
- UMP [extracellular space] <-> UMP [periplasm]. UMP transport via diffusion (extracellular to periplasm), encoded by ECSP_1034 or ompN or ECSP_3094 or ECSP_0275.
- Uracil [extracellular space] <-> Uracil [periplasm]. uracil transport via diffusion (extracellular to periplasm), encoded by ECSP_0275 or ECSP_1034 or ompN or ECSP_3094.
- Urea [extracellular space] <-> Urea [periplasm]. Urea transport via diffusion (extracellular to periplasm), encoded by ECSP_0275 or ECSP_1034 or ompN or ECSP_3094.
- L-Valine [extracellular space] <-> L-Valine [periplasm]. L-valine transport via diffusion (extracellular to periplasm), encoded by ECSP_0275 or ECSP_1034 or ompN or ECSP_3094.
- Xanthine [extracellular space] <-> Xanthine [periplasm]. xanthine transport via diffusion (extracellular to periplasm), encoded by ECSP_0275 or ECSP_1034 or ompN or ECSP_3094.
- Xanthosine 5'-phosphate [extracellular space] <-> Xanthosine 5'-phosphate [periplasm]. XMP transport via diffusion (extracellular to periplasm), encoded by ECSP_0275 or ECSP_1034 or ompN or ECSP_3094.
- Xanthosine [extracellular space] <-> Xanthosine [periplasm]. xanthosine transport via diffusion (extracellular to periplasm), encoded by ECSP_0275 or ECSP_1034 or ompN or ECSP_3094.
- L-Xylulose [extracellular space] <-> L-Xylulose [periplasm]. L-xylulose transport via diffusion (extracellular to periplasm), encoded by ECSP_0275 or ECSP_1034 or ompN or ECSP_3094.
- D-Xylose [extracellular space] <-> D-Xylose [periplasm]. D-xylose transport via diffusion (extracellular to periplasm), encoded by ECSP_0275 or ECSP_1034 or ompN or ECSP_3094.
- Zinc [extracellular space] <-> Zinc [periplasm]. zinc (Zn+2) transport via diffusion (extracellular to periplasm), encoded by ECSP_0275 or ECSP_1034 or ompN or ECSP_3094.
- D-Arabinose [extracellular space] <-> D-Arabinose [periplasm]. D-arabinose transport via diffusion (extracellular to periplasm), encoded by ECSP_0275 or ECSP_1034 or ompN or ECSP_3094.